Transport, periplasmatic in Salmonella enterica subsp enterica serovar Montevideo str 413180 (part 6 of 6)
Subsystem of AGORA2 Salmonella enterica subsp enterica serovar Montevideo str 413180, a genome-scale metabolic model of Salmonella enterica subsp enterica serovar Montevideo str 413180, version 2.01. It holds 1077 reactions.

- Zinc [extracellular space] ⇌ Zinc [periplasm]. Zinc diffusion extracellular to periplasm, no gene assigned.
- ATP [cytosol] + H2O [cytosol] + Zinc [periplasm] → ADP [cytosol] + H+ [cytosol] + phosphate [cytosol] + Zinc [cytosol]. zinc transport via ABC system, periplasmatic (EC 3.6.3.5), no gene assigned.